Metabolism of xenobiotics by cytochrome P450 in an organism or community that the file does not name
Subsystem of FNEB6-bin-10 (celawson87/reverseEcology), a genome-scale metabolic model of an organism or community that the file does not name. It holds 19 reactions and 6 genes.
The model file names no subsystems; reactions are grouped by the subsystem or pathway that their identifiers have in BiGG, VMH, KEGG or MetaCyc, so a group may be only a fragment of its pathway.

reaction | equation | compartment | EC | gene rule | PMID
1 1 dichloroethylene epoxide glutathione S chloroepoxyethyltransferase 2 S glutathionylacetyl chloride forming | GSH + 2,2-Dichlorooxirane ⇌ H+ + Cl- + 2-(S-Glutathionyl)acetyl chloride | cytosol | 2.5.1.18 | FNEB6-bin-10_CDS_11753 | -
chloroacetyl chloride glutathione S chloroacetyltransferase | GSH + Chloroacetyl chloride ⇌ H+ + Cl- + S-(2-Chloroacetyl)glutathione | cytosol | 2.5.1.18 | FNEB6-bin-10_CDS_11753 | -
2 S glutathionylacetyl chloride glutathione 2 S glutathionylacetyltransferase | GSH + 2-(S-Glutathionyl)acetyl chloride ⇌ H+ + Cl- + 2-(S-Glutathionyl)acetyl glutathione | cytosol | 2.5.1.18 | FNEB6-bin-10_CDS_11753 | -
trichloroethene glutathione S 1 2 dichlorovinyltransferase | GSH + TCE ⇌ H+ + Cl- + DCVG | cytosol | 2.5.1.18 | FNEB6-bin-10_CDS_11753 | -
1R glutathionyl 2R hydroxy 1 2 dihydronaphthalene glutathione lyase epoxide forming | GSH + (1S,2R)-Naphthalene epoxide ⇌ (1R)-Glutathionyl-(2R)-hydroxy-1,2-dihydronaphthalene | cytosol | 2.5.1.18 | FNEB6-bin-10_CDS_11753 | -
1 nitro 7 hydroxy 8 glutathionyl 7 8 dihydronaphthalene glutathione lyase epoxide forming | GSH + 1-Nitronaphthalene-7,8-oxide ⇌ 1-Nitro-7-hydroxy-8-glutathionyl-7,8-dihydronaphthalene | cytosol | 2.5.1.18 | FNEB6-bin-10_CDS_11753 | -
1 2 dibromoethane glutathione ethylenetransferase episulfonium forming | GSH + 1,2-Dibromoethane ⇌ H+ + 2 HBr + Glutathione episulfonium ion | cytosol | 2.5.1.18 | FNEB6-bin-10_CDS_11753 | -
2 bromoacetaldehyde glutathione S formylmethyltransferase | GSH + 2-Bromoacetaldehyde ⇌ H+ + HBr + S-(Formylmethyl)glutathione | cytosol | 2.5.1.18 | FNEB6-bin-10_CDS_11753 | -
1 nitro 7 glutathionyl 8 hydroxy 7 8 dihydronaphthalene glutathione lyase epoxide forming | GSH + 1-Nitronaphthalene-7,8-oxide ⇌ 1-Nitro-7-glutathionyl-8-hydroxy-7,8-dihydronaphthalene | cytosol | 2.5.1.18 | FNEB6-bin-10_CDS_11753 | -
1R hydroxy 2R glutathionyl 1 2 dihydronaphthalene glutathione lyase epoxide forming | GSH + (1R,2S)-Naphthalene epoxide ⇌ (1R)-Hydroxy-(2R)-glutathionyl-1,2-dihydronaphthalene | cytosol | 2.5.1.18 | FNEB6-bin-10_CDS_11753 | -
1 nitro 5 hydroxy 6 glutathionyl 5 6 dihydronaphthalene glutathione lyase epoxide forming | GSH + 1-Nitronaphthalene-5,6-oxide ⇌ 1-Nitro-5-hydroxy-6-glutathionyl-5,6-dihydronaphthalene | cytosol | 2.5.1.18 | FNEB6-bin-10_CDS_11753 | -
S 2 2 dichloro 1 hydroxyethyl glutathione 2 2 dichloroacetaldehyde lyase glutathione forming | GSH + 2,2-Dichloroacetaldehyde ⇌ S-(2,2-Dichloro-1-hydroxy)ethyl glutathione | cytosol | 2.5.1.18 | FNEB6-bin-10_CDS_11753 | -
1 nitro 5 glutathionyl 6 hydroxy 5 6 dihydronaphthalene glutathione lyase epoxide forming | GSH + 1-Nitronaphthalene-5,6-oxide ⇌ 1-Nitro-5-glutathionyl-6-hydroxy-5,6-dihydronaphthalene | cytosol | 2.5.1.18 | FNEB6-bin-10_CDS_11753 | -
3 4 dihydro 3 hydroxy 4 S glutathionyl bromobenzene glutathione lyase epoxide forming | GSH + Bromobenzene-3,4-oxide ⇌ 3,4-Dihydro-3-hydroxy-4-S-glutathionyl bromobenzene | cytosol | 2.5.1.18 | FNEB6-bin-10_CDS_11753 | -
1S hydroxy 2S glutathionyl 1 2 dihydronaphthalene glutathione lyase epoxide forming | GSH + (1S,2R)-Naphthalene epoxide ⇌ (1S)-Hydroxy-(2S)-glutathionyl-1,2-dihydronaphthalene | cytosol | 2.5.1.18 | FNEB6-bin-10_CDS_11753 | -
Trichloroethanol:NAD+ oxidoreductase | NADH + H+ + Chloral hydrate ⇌ H2O + NAD + Trichloroethanol | cytosol | 1.1.1.1 | FNEB6-bin-10_CDS_13084 or FNEB6-bin-10_CDS_10654 or FNEB6-bin-10_CDS_10044 or FNEB6-bin-10_CDS_11496 or FNEB6-bin-10_CDS_12899 | -
7 8 dihydro 7 hydroxy 8 S glutathionyl benzoapyrene hydrolase | GSH + Benzo[a]pyrene-7,8-diol ⇌ H2O + 7,8-Dihydro-7-hydroxy-8-S-glutathionyl-benzo[a]pyrene | cytosol | 2.5.1.18 | FNEB6-bin-10_CDS_11753 | -
2 3 dihydro 2 S glutathionyl 3 hydroxy bromobenzene glutathione lyase epoxide forming | GSH + Bromobenzene-2,3-oxide ⇌ 2,3-Dihydro-2-S-glutathionyl-3-hydroxy bromobenzene | cytosol | 2.5.1.18 | FNEB6-bin-10_CDS_11753 | -
4 5 dihydro 4 hydroxy 5 S glutathionyl benzoapyrene glutathione lyase epoxide forming | GSH + Benzo[a]pyrene-4,5-oxide ⇌ 4,5-Dihydro-4-hydroxy-5-S-glutathionyl-benzo[a]pyrene | cytosol | 2.5.1.18 | FNEB6-bin-10_CDS_11753 | -

Genes: FNEB6-bin-10_CDS_11753, FNEB6-bin-10_CDS_13084, FNEB6-bin-10_CDS_10654, FNEB6-bin-10_CDS_10044, FNEB6-bin-10_CDS_11496, FNEB6-bin-10_CDS_12899